Carnobacterium_maltaromaticum_A41_bc85_testmultiplegenomes (TheMEMOLab/SalmonMicrobialGenomeAtlas_SMGA): Pentose phosphate pathway
Organism: Carnobacterium maltaromaticum
13 reactions and 19 genes.
The model file names no subsystems; reactions are grouped by the subsystem or pathway that their identifiers have in BiGG, VMH, KEGG or MetaCyc, so a group may be only a fragment of its pathway.

1. ATP D ribose 5 phosphotransferase (R_rxn00772), EC 2.7.1.15
   ATP + D-Ribose → ADP + H+ + Alpha-D-Ribose 5-phosphate  (cytosol)
   Genes: Carnobacterium_maltaromaticum_A41_bc85__testmultiplegenomes.RAST.CDS.3312

2. ATP D ribose 5 phosphate diphosphotransferase (R_rxn00770), EC 2.7.6.1
   ATP + Alpha-D-Ribose 5-phosphate ⇌ H+ + AMP + 5-Phospho-alpha-D-ribose 1-diphosphate  (cytosol)
   Genes: Carnobacterium_maltaromaticum_A41_bc85__testmultiplegenomes.RAST.CDS.213 or Carnobacterium_maltaromaticum_A41_bc85__testmultiplegenomes.RAST.CDS.564

3. D ribose 5 phosphate aldose ketose isomerase (R_rxn00777), EC 5.3.1.6
   Alpha-D-Ribose 5-phosphate ⇌ D-Ribulose 5-phosphate  (cytosol)
   Genes: Carnobacterium_maltaromaticum_A41_bc85__testmultiplegenomes.RAST.CDS.711

4. D Ribulose 5 phosphate 3 epimerase (R_rxn01116), EC 5.1.3.1
   D-Ribulose 5-phosphate ⇌ D-Xylulose 5-phosphate  (cytosol)
   Genes: Carnobacterium_maltaromaticum_A41_bc85__testmultiplegenomes.RAST.CDS.1741

5. Sedoheptulose 7 phosphate D glyceraldehyde 3 phosphate glycolaldehyde transferase (R_rxn01200), EC 2.2.1.1
   Glyceraldehyde 3-phosphate + Sedoheptulose 7-phosphate ⇌ Alpha-D-Ribose 5-phosphate + D-Xylulose 5-phosphate  (cytosol)
   Genes: Carnobacterium_maltaromaticum_A41_bc85__testmultiplegenomes.RAST.CDS.2294 or Carnobacterium_maltaromaticum_A41_bc85__testmultiplegenomes.RAST.CDS.2293

6. D Ribose 1 5 phosphomutase (R_rxn00778), EC 5.4.2.2, 5.4.2.7
   Alpha-D-Ribose 1-phosphate ⇌ Alpha-D-Ribose 5-phosphate  (cytosol)
   Genes: Carnobacterium_maltaromaticum_A41_bc85__testmultiplegenomes.RAST.CDS.3214 or Carnobacterium_maltaromaticum_A41_bc85__testmultiplegenomes.RAST.CDS.1806

7. ATP D Gluconate 6 phosphotransferase (R_rxn01275), EC 2.7.1.12
   ATP + D-Gluconate → ADP + H+ + 6-Phospho-D-gluconate  (cytosol)
   Genes: Carnobacterium_maltaromaticum_A41_bc85__testmultiplegenomes.RAST.CDS.702 or Carnobacterium_maltaromaticum_A41_bc85__testmultiplegenomes.RAST.CDS.701

8. 6 phospho D gluconate NADP plus 2 oxidoreductase decarboxylating (R_rxn01115), EC 1.1.1.351, 1.1.1.44
   Nicotinamide adenine dinucleotide phosphate + 6-Phospho-D-gluconate → CO2 + Nicotinamide adenine dinucleotide phosphate - reduced + D-Ribulose 5-phosphate  (cytosol)
   Genes: (Carnobacterium_maltaromaticum_A41_bc85__testmultiplegenomes.RAST.CDS.700 or Carnobacterium_maltaromaticum_A41_bc85__testmultiplegenomes.RAST.CDS.2500 or Carnobacterium_maltaromaticum_A41_bc85__testmultiplegenomes.RAST.CDS.699) or (Carnobacterium_maltaromaticum_A41_bc85__testmultiplegenomes.RAST.CDS.699 or Carnobacterium_maltaromaticum_A41_bc85__testmultiplegenomes.RAST.CDS.2500 or Carnobacterium_maltaromaticum_A41_bc85__testmultiplegenomes.RAST.CDS.700)

9. 6 Phospho D glucono 1 5 lactone lactonohydrolase (R_rxn01476), EC 3.1.1.31
   H2O + 6-phospho-D-glucono-1,5-lactone → H+ + 6-Phospho-D-gluconate  (cytosol)
   Genes: Carnobacterium_maltaromaticum_A41_bc85__testmultiplegenomes.RAST.CDS.929

10. 2 deoxy D ribose 1 phosphate 1 5 phosphomutase (R_rxn01986), EC 5.4.2.7
   2-Deoxy-D-ribose 1-phosphate ⇌ 2-Deoxy-D-ribose 5-phosphate  (cytosol)
   Genes: Carnobacterium_maltaromaticum_A41_bc85__testmultiplegenomes.RAST.CDS.3214 or Carnobacterium_maltaromaticum_A41_bc85__testmultiplegenomes.RAST.CDS.1806

11. 2 deoxy D ribose 5 phosphate acetaldehyde lyase D glyceraldehyde 3 phosphate forming (R_rxn00784), EC 4.1.2.4
   2-Deoxy-D-ribose 5-phosphate ⇌ Acetaldehyde + Glyceraldehyde 3-phosphate  (cytosol)
   Genes: Carnobacterium_maltaromaticum_A41_bc85__testmultiplegenomes.RAST.CDS.4379 or Carnobacterium_maltaromaticum_A41_bc85__testmultiplegenomes.RAST.CDS.2122 or Carnobacterium_maltaromaticum_A41_bc85__testmultiplegenomes.RAST.CDS.3224

12. sedoheptulose 7 phosphate D glyceraldehyde 3 phosphate glyceronetransferase (R_rxn01333), EC 2.2.1.2
   Glyceraldehyde 3-phosphate + Sedoheptulose 7-phosphate ⇌ D-Fructose 6-phosphate + D-Erythrose 4-phosphate  (cytosol)
   Genes: Carnobacterium_maltaromaticum_A41_bc85__testmultiplegenomes.RAST.CDS.293

13. R02750 (R_rxn01987), EC 2.7.1.15
   ADP + H+ + 2-Deoxy-D-ribose 5-phosphate ⇌ ATP + Deoxyribose  (cytosol)
   Genes: Carnobacterium_maltaromaticum_A41_bc85__testmultiplegenomes.RAST.CDS.3312

Genes: Carnobacterium_maltaromaticum_A41_bc85__testmultiplegenomes.RAST.CDS.213, Carnobacterium_maltaromaticum_A41_bc85__testmultiplegenomes.RAST.CDS.564, Carnobacterium_maltaromaticum_A41_bc85__testmultiplegenomes.RAST.CDS.3312, Carnobacterium_maltaromaticum_A41_bc85__testmultiplegenomes.RAST.CDS.711, Carnobacterium_maltaromaticum_A41_bc85__testmultiplegenomes.RAST.CDS.3214, Carnobacterium_maltaromaticum_A41_bc85__testmultiplegenomes.RAST.CDS.1806, Carnobacterium_maltaromaticum_A41_bc85__testmultiplegenomes.RAST.CDS.4379, Carnobacterium_maltaromaticum_A41_bc85__testmultiplegenomes.RAST.CDS.2122, Carnobacterium_maltaromaticum_A41_bc85__testmultiplegenomes.RAST.CDS.3224, Carnobacterium_maltaromaticum_A41_bc85__testmultiplegenomes.RAST.CDS.700, Carnobacterium_maltaromaticum_A41_bc85__testmultiplegenomes.RAST.CDS.2500, Carnobacterium_maltaromaticum_A41_bc85__testmultiplegenomes.RAST.CDS.699, Carnobacterium_maltaromaticum_A41_bc85__testmultiplegenomes.RAST.CDS.1741, Carnobacterium_maltaromaticum_A41_bc85__testmultiplegenomes.RAST.CDS.2294, Carnobacterium_maltaromaticum_A41_bc85__testmultiplegenomes.RAST.CDS.2293, Carnobacterium_maltaromaticum_A41_bc85__testmultiplegenomes.RAST.CDS.702, Carnobacterium_maltaromaticum_A41_bc85__testmultiplegenomes.RAST.CDS.701, Carnobacterium_maltaromaticum_A41_bc85__testmultiplegenomes.RAST.CDS.293, Carnobacterium_maltaromaticum_A41_bc85__testmultiplegenomes.RAST.CDS.929